Ralstonia solanacearum GMI1000 iRP1476 (SysBioInra/RBApy): Pyridoxal 5, phosphate biosynthesis
Organism: Ralstonia pseudosolanacearum GMI1000
7 reactions and 8 genes.

reaction | equation | compartment | EC | gene rule | PMID
E4PD: Erythrose 4 phosphate dehydrogenase | H2O + D Erythrose 4 phosphate + Nicotinamide adenine dinucleotide <=> 2 proton H + 4 Phospho D erythronate + Nicotinamide adenine dinucleotide reduced | cytoplasm | 1.2.1.72 | NoAssignment | -
PERD: Erythronate 4 phosphate 4per dehydrogenase | Nicotinamide adenine dinucleotide + 4 Phospho D erythronate <=> Nicotinamide adenine dinucleotide reduced + 2 Oxo 3 hydroxy 4 phosphobutanoate + proton H | cytoplasm | 1.1.1.290 | NoAssignment | -
OHPBAT: O Phospho 4 hydroxy L threonine 2 oxoglutarate aminotransferase | L_Glutamate + 2 Oxo 3 hydroxy 4 phosphobutanoate <=> 2_Oxoglutarate + O Phospho 4 hydroxy L threonine | cytoplasm | 2.6.1.52 | RSc0903 | -
PDX5PS: Pyridoxine 5 phosphate synthase | O Phospho 4 hydroxy L threonine + Nicotinamide adenine dinucleotide + 1 deoxy D xylulose 5 phosphate => 2 H2O + Pyridoxine 5 phosphate + Phosphate + Carbon dioxide + Nicotinamide adenine dinucleotide reduced + proton H | cytoplasm | 2.6.99.2 | RSc1066 and RSc0517 | -
PDX5PO: pyridoxine 5 phosphate oxidase | Pyridoxine 5 phosphate + Dioxygen => Hydrogen_peroxide + Pyridoxal 5 phosphate | cytoplasm | 1.4.3.5 | (RSc0767) or (RSp0678) | -
ALATA_L2: alanine_transaminase | L_Alanine + Pyridoxal 5 phosphate => Pyridoxamine 5 phosphate + Pyruvate | cytoplasm | - | (RSp0055) or (RSc0729) | -
ALATA_D2: D alanine transaminase | Pyridoxal 5 phosphate + D_Alanine => Pyruvate + Pyridoxamine 5 phosphate | cytoplasm | - | (RSp0055) or (RSc0729) | -